One subsystem of Halo_GEM_v2 (Halo-GEM), a genome-scale metabolic model of an organism that the file does not name: 4 reactions.

1. rxn04116
   deacetylipecoside => Demethylalangiside  (cytosol)

2. rxn04118
   deacetylisoipecoside => Demethylisoalangiside  (cytosol)

3. R10018
   Papaveroxine <=> narcotine hemiacetal  (cytosol)

4. R11695
   4'-O-Desmethylpapaveroxine <=> Narcotoline hemiacetal  (cytosol)

Subsystem: Isoquinoline alkaloid biosynthesis